Gut microbiome atlas model msp_1028c, a genome-scale metabolic model of Prevotella intermedia (metagenomic species pangenome msp_1028c): subsystems with one or two reactions
The model file names no subsystems; reactions are grouped by the subsystem or pathway that their identifiers have in BiGG, VMH, KEGG or MetaCyc, so a group may be only a fragment of its pathway.

nylon-6 oligomer degradation
- H2O + N-(6-Aminohexanoyl)-6-aminohexanoate <-> 2 Epsilcapramine in the cytosol. N-(6-Aminohexanoyl)-6-aminohexanoate amidohydrolase (EC 3.5.1.46), no gene assigned.

pyruvate fermentation to acetate and lactate I
- NAD + CoA + Pyruvate -> NADH + CO2 + Acetyl-CoA in the cytosol. pyruvate:NAD+ 2-oxidoreductase (CoA-acetylating) (EC 1.2.4.1, 1.8.1.4, 2.3.1.12, 1.2.1.51), no gene assigned.

superoxide radicals degradation
- 2 O2- -> O2 + H2O2 in the cytosol. Superoxide:superoxide oxidoreductase (EC 1.15.1.1), no gene assigned.

Taurine and hypotaurine metabolism
- ADP + Acetylphosphate -> ATP + Acetate + H+ in the cytosol. ATP:acetate phosphotransferase (EC 2.7.2.1, 2.7.2.15), no gene assigned.
- H2O + NAD + 3-Sulfinoalanine -> NADH + H+ + L-Cysteate in the cytosol. rxn01758, no gene assigned.

D-Alanine metabolism
- L-Alanine <-> D-Alanine in the cytosol. L-Alanine racemase (EC 5.1.1.1), no gene assigned.
- ATP + 2 D-Alanine -> ADP + Phosphate + H+ + Ala-Ala in the cytosol. D-AlanineD-Alanine ligase (ADP-forming) (EC 6.3.2.4), no gene assigned.

Synthesis and degradation of ketone bodies
- HMG-CoA <-> Acetyl-CoA + Acetoacetate in the cytosol. (S)-3-Hydroxy-3-methylglutaryl-CoA acetoacetate-lyase (EC 4.1.3.4), no gene assigned.
- Succinyl-CoA + Acetoacetate <-> Succinate + Acetoacetyl-CoA in the cytosol. Succinyl-CoA:3-oxo-acid CoA-transferase (EC 2.8.3.5), no gene assigned.

superpathway of chorismate metabolism
- H2O + GTP -> Formate + H+ + 7,8-Dihydroneopterin 3'-triphosphate in the cytosol. GTP 7,8-8,9-dihydrolase (EC 3.5.4.16), no gene assigned.

Sulfur metabolism
- H2O + 3-phosphoadenylylsulfate -> Phosphate + H+ + APS in the cytosol. 3'-Phospho-5'-adenylyl sulfate 3'(2')-phosphohydrolase (EC 3.1.3.7), no gene assigned.
- H2O + O2 + Sulfite -> H2O2 + Sulfate + H+ in the cytosol. Sulfite:oxygen oxidoreductase (EC 1.8.3.1), no gene assigned.

Tryptophan metabolism
- H2O + L-Tryptophan -> NH3 + Pyruvate + indol in the cytosol. L-Tryotophan indole-lyase (deaminating) (EC 4.1.99.1), no gene assigned.

sorbitol biosynthesis II
- D-Glucose + D-Fructose -> Gluconolactone + Sorbitol in the cytosol. D-Glucose:D-fructose oxidoreductase (EC 1.1.99.28), no gene assigned.

Carbon fixation in photosynthetic organisms
- D-fructose-6-phosphate + Glyceraldehyde3-phosphate <-> D-Xylulose5-phosphate + D-Erythrose4-phosphate in the cytosol. D-Fructose 6-phosphate:D-glyceraldehyde-3-phosphate glycolaldehyde (EC 2.2.1.1), no gene assigned.
- Sedoheptulose 1,7-bisphosphate <-> Glycerone-phosphate + D-Erythrose4-phosphate in the cytosol. Sedoheptulose 1,7-bisphosphate D-glyceraldehyde-3-phosphate-lyase (EC 4.1.2.13), no gene assigned.

Tyrosine metabolism
- H2O + 3-Fumarylpyruvate -> Pyruvate + H+ + Fumarate in the cytosol. 3-Fumarylpyruvate acylhydrolase (EC 3.7.1.5), no gene assigned.
- NADH + H+ + 3,4-Dihydroxymandelaldehyde -> NAD + 3,4-Dihydroxyphenylethyleneglycol in the cytosol. 3,4-Dihydroxyphenylethyleneglycol:NAD+ oxidoreductase (EC 1.1.1.1), no gene assigned.

Inositol phosphate metabolism
- H2O + Inositol 1-phosphate -> Phosphate + H+ + L-Inositol in the cytosol. myo-Inositol 1-phosphate phosphahydrolase (EC 3.1.3.25), no gene assigned.
- H2O + Inositol 4-phosphate -> Phosphate + H+ + L-Inositol in the cytosol. myo-Inositol 4-phosphate phosphahydrolase (EC 3.1.3.25), no gene assigned.

superpathway of (Kdo)2-lipid A biosynthesis
- D-Arabinose5-phosphate <-> D-Ribulose5-phosphate in the cytosol. D-Arabinose-5-phosphate ketol-isomerase (EC 5.3.1.13), no gene assigned.

sedoheptulose bisphosphate bypass
- ATP + Sedoheptulose7-phosphate -> ADP + Sedoheptulose 1,7-bisphosphate in the cytosol. ATP:Sedoheptulose 7-phosphate 1-phosphotransferase (EC 2.7.1.11), no gene assigned.

Phenylalanine metabolism
- S-Adenosyl-L-methionine + Caffeoyl-CoA -> S-Adenosyl-homocysteine + H+ + Feruloyl-CoA in the cytosol. S-Adenosyl-L-methionine:caffeoyl-CoA 3-O-methyltransferase (EC 2.1.1.104), no gene assigned.

L-lysine biosynthesis I
- Pyruvate + L-Aspartate4-semialdehyde -> 2 H2O + H+ + Dihydrodipicolinate in the cytosol. L-Aspartate-4-semialdehyde hydro-lyase (adding pyruvate and (EC 4.2.1.52), no gene assigned.

Phosphonate and phosphinate metabolism
- CTP + H+ + 2-Trimethylaminoethylphosphonate <-> PPi + CMP-2-trimethylaminoethylphosphonate in the cytosol. CTP:choline-phosphate cytidylyltransferase (EC 2.7.7.15), no gene assigned.
- Pyruvate + Ciliatine <-> L-Alanine + Phosphonoacetaldehyde in the cytosol. (2-Aminoethyl)phosphonate:pyruvate aminotransferase (EC 2.6.1.37), no gene assigned.

Sphingolipid metabolism
- NADPH + H+ + 3-Dehydrosphinganine -> NADP + Sphinganine in the cytosol. Sphinganine:NADP+ 3-oxidoreductase (EC 1.1.1.102), no gene assigned.

Biotin metabolism
- L-Alanine + H+ + Pimeloyl-CoA -> CoA + CO2 + 8-Amino-7-oxononanoate in the cytosol. 6-Carboxyhexanoyl-CoA:L-alanine C-carboxyhexanoyltransferase (EC 2.3.1.47), no gene assigned.

D-Arginine and D-ornithine metabolism
- H2O + NADP + 2,4-Diaminopentanoate <-> NADPH + NH3 + H+ + 2-Amino-4-oxopentanoate in the cytosol. D-threo-2,4-diaminopentanoate:NADP+ oxidoreductase(phosphorylating) (EC 1.2.1.12, 1.4.1.12), no gene assigned.

enterobacterial common antigen biosynthesis
- 2-Oxoglutarate + dTDP-4-amino-4,6-dideoxy-D-galactose -> L-Glutamate + dTDP-4-oxo-6-deoxy-D-glucose in the cytosol. dTDP-4-amino-4,6-dideoxy-D-galactose:2-oxoglutarate aminotransferase (EC 2.6.1.59, 2.6.1.33), no gene assigned.

Selenocompound metabolism
- H2O + Selenocystathionine -> NH3 + Pyruvate + Selenohomocysteine in the cytosol. Selenocystathionine L-homocysteine-lyase (deaminating) (EC 4.4.1.8), no gene assigned.
- 3 NADPH + 3 H+ + Selenite -> 3 H2O + 3 NADP + Selenide in the cytosol. Hydrogen selenide:NADP+ oxidoreductase (EC 1.8.1.-), no gene assigned.

Phenylpropanoid biosynthesis
- S-Adenosyl-L-methionine + 5-Hydroxyferuloyl-CoA <-> S-Adenosyl-homocysteine + H+ + Sinapoyl-CoA in the cytosol. S-adenosyl-L-methionine:caffeoyl-CoA 3-O-methyltransferase (EC 2.1.1.104), no gene assigned.

Biosynthesis of ansamycins
- ribose-5-phosphate + Aminofructose 6-phosphate -> Sedoheptulose7-phosphate + Iminoerythrose 4-phosphate in the cytosol. sedoheptulose-7-phosphate:D-glyceraldehyde-3-phosphate (EC 2.2.1.1), no gene assigned.

Biosynthesis of vancomycin group antibiotics
- H+ + Pyridoxamine phosphate + dTDP 1-ester with (6R)-5,6-dihydro-4-hydroxy-6-methyl-5-oxo-2H-pyran <-> Pyridoxal phosphate + dTDP-3-amino-2,3,6-trideoxy-D-threo-hexopyranos-4-ulose in the cytosol. rxn04480, no gene assigned.

Naphthalene degradation
- NADH + H+ + 1-Naphthaldehyde -> NAD + 1-Naphthalenemethanol in the cytosol. alcohol:NAD+ oxidoreductase (EC 1.1.1.1), no gene assigned.
- NADH + H+ + 2-Naphthaldehyde -> NAD + (2-Naphthyl)methanol in the cytosol. alcohol:NAD+ oxidoreductase (EC 1.1.1.1), no gene assigned.

Metabolism of xenobiotics by cytochrome P450
- NADP + 1,2-Dihydronaphthalene-1,2-diol -> NADPH + H+ + 1,2-Naphthalenediol in the cytosol. 1,2-Dihydronaphthalene-1,2-diol dehydrogenase (EC 1.3.1.20), no gene assigned.

colanic acid building blocks biosynthesis
- GDP-4-dehydro-D-rhamnose <-> GDP-4-keto-6-L-deoxygalactose in the cytosol. rxn04865 (EC 1.1.1.271), no gene assigned.

long-chain fatty acid activation
- ATP + CoA + H+ + Myristic acid -> PPi + AMP + Myristoyl-CoA in the cytosol. fatty-acid--CoA ligase (tetradecanoate) (EC 6.2.1.3), no gene assigned.

hydrogen oxidation II (aerobic, NAD)
- NAD + H2 -> NADH + H+ in the cytosol. Hydrogen:NAD+ oxidoreductase (EC 1.12.1.2), no gene assigned.

N-Glycan biosynthesis
- GDP-mannose + Dolichyl phosphate <-> GDP + Dolichyl phosphate D-mannose in the cytosol. GDPmannose:dolichyl-phosphate O-beta-D-mannosyltransferase (EC 2.4.1.83), no gene assigned.

Ether lipid metabolism
- Acyl-CoA + 1-Alkyl-sn-glycero-3-phosphate -> CoA + 2-Acyl-1-alkyl-sn-glycero-3-phosphate in the cytosol. Acetyl-CoA:1-alkyl-sn-glycero-3-phosphate 2-O-acetyltransferase (EC 2.3.1.51), no gene assigned.

Penicillin and cephalosporin biosynthesis
- H2O + Penam -> H+ + Penicilloic acid in the cytosol. Penicillin hydrolase (EC 3.5.2.6), no gene assigned.

hydrogen oxidation III (anaerobic, NADP)
- NADP + H2 -> NADPH + H+ in the cytosol. hydrogen:NADP+ oxidoreductase (EC 1.12.1.2), no gene assigned.

Steroid biosynthesis
- NADP + 4alpha-Methylzymosterol-4-carboxylate <-> NADPH + CO2 + 3-Keto-4-methylzymosterol in the cytosol. rxn07325 (EC 1.1.1.170), no gene assigned.

UREA CYCLE
- 2 ATP + NH3 + H2CO3 -> 2 ADP + Phosphate + H+ + Carbamoylphosphate in the cytosol. rxn07456 (EC 6.3.5.5), no gene assigned.

vancomycin resistance I
- H2O + Ala-Ala <-> 2 D-Alanine in the cytosol. D-Ala-D-Ala dipeptidase (EC 3.4.13.22, 3.4.17.14), no gene assigned.

Ascorbate and aldarate metabolism
- H2O + L-Galactose 1-phosphate -> Phosphate + H+ + L-Galactose in the cytosol. rxn07489 (EC 3.1.3.-), no gene assigned.

Biosynthesis of unsaturated fatty acids
- NADPH + H+ + 3-Oxostearoyl-CoA -> NADP + 3-Hydroxystearoyl-CoA in the cytosol. rxn07573 (EC 1.1.1.-), no gene assigned.

superpathway of cytosolic glycolysis (plants), pyruvate dehydrogenase and TCA cycle
- NAD + CoA + 2-Oxoglutarate -> NADH + CO2 + Succinyl-CoA in the cytosol. 2-Oxogluterate dehydrogenase (EC 1.2.4.2, 1.8.1.4, 2.3.1.61), no gene assigned.

superpathway of fatty acid biosynthesis II (plant)
- NADH + H+ + (2E)-Hexadecenoyl-[acp] -> NAD + Palmitoyl-ACP in the cytosol. enoyl-[acyl-carrier-protein] reductase (NADH) (n-C16:0) (EC 1.3.1.9), no gene assigned.

palmitate biosynthesis I (animals and fungi)
- NADPH + H+ + (2E)-Hexadecenoyl-[acp] -> NADP + Palmitoyl-ACP in the cytosol. enoyl-[acyl-carrier-protein] reductase (NADPH) (n-C16:0) (EC 1.3.1.10), no gene assigned.

superpathway of phospholipid biosynthesis I (bacteria)
- Glycerol-3-phosphate + strcoa -> CoA + 1-octadecanoyl-sn-glycerol 3-phosphate in the cytosol. stearoyl-glycerol-3-phosphate O-acyltransferase (EC 2.3.1.15), no gene assigned.

1,5-anhydrofructose degradation
- NADPH + H+ + 1,5-Anhydro-D-fructose -> NADP + 1,5-Anhydro-D-mannitol in the cytosol. 1,5-anhydro-D-mannitol:NADP+ oxidoreductase (EC 1.1.1.292), no gene assigned.

Lipoic acid metabolism
- 2 S-Adenosyl-L-methionine + 2 S + Protein N6-(octanoyl)lysine -> 2 L-Methionine + 2 5'-Deoxyadenosine + Protein N6-(lipoyl)lysine in the cytosol. protein N6-(octanoyl)lysine:sulfur sulfurtransferase (EC 2.8.1.8), no gene assigned.

Chloroalkane and chloroalkene degradation
- NAD + trans-3-Chloro-2-propene-1-ol <-> NADH + H+ + 3-Chloroallyl aldehyde in the cytosol. trans-3-Chloro-2-propene-1-ol:NAD+ oxidoreductase (EC 1.1.1.1), no gene assigned.
- NAD + cis-3-Chloro-2-propene-1-ol <-> NADH + H+ + cis-3-Chloroallyl aldehyde in the cytosol. cis-3-Chloro-2-propene-1-ol:NAD+ oxidoreductase (EC 1.1.1.1), no gene assigned.

ATP biosynthesis
- ADP [cytosol] + Phosphate [cytosol] + 4 H+ [extracellularC] -> H2O [cytosol] + ATP [cytosol] + 3 H+ [cytosol]. ATP synthase (four protons for one ATP) (periplasm) (EC 3.6.3.14, 7.1.2.2), no gene assigned.

L-leucine degradation I
- ADP + Phosphate + Isovaleryl-CoA -> ATP + CoA + Isovaleric acid in the cytosol. 4-Methyl-2-oxopentanoate:NAD+ oxidoreductase (EC 1.2.1.25), no gene assigned.